Glyoxylate and dicarboxylate metabolism in Helicobacter pylori BM012S
Subsystem of 1407463.3 (emmamglass/Bacterial_Pathogens_GENRE_Database), a genome-scale metabolic model of Helicobacter pylori BM012S. It holds 6 reactions and 11 genes.
The model file names no subsystems; reactions are grouped by the subsystem or pathway that their identifiers have in BiGG, VMH, KEGG or MetaCyc, so a group may be only a fragment of its pathway.
Identifiers like heb:U063_0970 are KEGG genes, often of other species, which seem to stand in for this genome's matching genes.

- Glycolate + O2 → H2O2 + Glyoxalate in the cytosol. (S)-2-Hydroxy-Acid Oxidase (EC 1.1.3.15), encoded by heb:U063_0970 or ftq:RO31_1351 or dao:Desac_0637 or ddl:Desdi_1809 or heb:U063_0816.
- NAD + Glycolate ⇌ NADH + Glyoxalate + H+ in the cytosol. Glycolate dehydrogenase (NAD) (EC 1.1.1.26, 1.1.1.29, 1.1.99.14), encoded by heb:U063_0439.
- 4-Hydroxy-2-oxoglutarate ⇌ Pyruvate + Glyoxalate in the cytosol. 2-Keto-4-Hydroxyglutaric Aldolase (EC 4.1.3.16, 4.1.3.42), encoded by heb:U063_1415.
- 2 H2O2 → 2 H2O + O2 in the cytosol. CAT (EC 1.11.1.21, 1.11.1.6), encoded by hpl:HPB8_1087 or heb:U063_1188.
- H2O + 10-Formyltetrahydrofolate ⇌ Formate + H+ + Tetrahydrofolate in the cytosol. Formyltetrahydrofolate Hydrolase (EC 3.5.1.10), encoded by heb:U063_0238.
- NAD + Formate → NADH + CO2 in the cytosol. Nad+ Oxidoreductase (EC 1.17.1.9, 1.2.1.2), encoded by ade:Adeh_3756.

Genes: heb:U063_0970, ftq:RO31_1351, dao:Desac_0637, ddl:Desdi_1809, heb:U063_0816, hpl:HPB8_1087, heb:U063_1188, ade:Adeh_3756, heb:U063_0439, heb:U063_1415, heb:U063_0238